Exopolysaccharide biosynthesis - Pasteurella multocida subsp. multocida HN06
KEGG pathway pmv00543
Organism: Pasteurella multocida subsp. multocida HN06 (Prokaryotes > Bacteria > other Gammaproteobacteria > Pasteurella)
Derived from the reference map by orthology, which does not show that the pathway is active here.
Class: Metabolism > Glycan biosynthesis and metabolism

Extracellular polysaccharides or exopolysaccharides (EPS) are diverse macromolecules synthesized by microorganisms and secreted into the surrounding environment. Major parts of biofilms for bacterial communities are formed by exopolysaccharides, such as colonic acid, alginate, Psl polysaccharide, poly-N-acetyl-glucosamine and vibrio polysaccharide. Other examples of EPSs include amylovoran and stewartan in plant-pathogenic bacteria, as well as industrially used xanthan.

Genes
wecA (PMCN06_0483): Undecaprenyl-phosphate alpha-N-acetylglucosaminyl 1-phosphate transferase [K02851; EC 2.7.8.33, 2.7.8.35]
cysE (PMCN06_1689): serine acetyltransferase [K00640; EC 2.3.1.30]
